One subsystem of AGORA2 Shigella flexneri 2930 71, a genome-scale metabolic model of Shigella flexneri 2930 71, version 2.01: 10 reactions and 11 genes.

reaction | equation | compartment | EC | gene rule | PMID
4-hydroxy-tetrahydrodipicolinate synthase | L-Aspartate 4-semialdehyde + Pyruvate <=> 4-hydroxy-tetrahydrodipicolinate + H2O + H+ | cytosol | - | 766159.3.2969.peg | -
4-hydroxy-tetrahydrodipicolinate reductase | 4-hydroxy-tetrahydrodipicolinate + H+ + NADH <=> H2O + NAD+ + 2,3,4,5-Tetrahydrodipicolinate | cytosol | - | 766159.3.119.peg | -
tetrahydrodipicolinate succinylase | H2O + Succinyl-CoA + 2,3,4,5-Tetrahydrodipicolinate => CoA + N-Succinyl-2-L-amino-6-oxoheptanedioate | cytosol | 2.3.1.117 | 766159.3.256.peg | -
succinyldiaminopimelate transaminase | 2-Oxoglutarate + N-Succinyl-LL-2,6-diaminoheptanedioate <=> L-glutamate + N-Succinyl-2-L-amino-6-oxoheptanedioate | cytosol | 2.6.1.17 | 766159.3.4708_8.peg | -
N-acetyl-L,L-diaminopimelate deacetylase | H2O + N6-Acetyl-LL-2,6-diaminoheptanedioate <=> LL-2,6-Diaminoheptanedioate + Acetate | cytosol | 3.5.1.47 | 766159.3.4156_17.peg | -
diaminopimelate epimerase | LL-2,6-Diaminoheptanedioate <=> meso-2,6-Diaminoheptanedioate | cytosol | 5.1.1.7 | SF293071_RS03430 | -
diaminopimelate decarboxylase | meso-2,6-Diaminoheptanedioate + H+ => CO2 + L-lysine | cytosol | 4.1.1.20 | 766159.3.2646_21.peg or 766159.3.4139_22.peg | -
Lysine 2,3-aminomutase (EC 5.4.3.2) | L-lysine <=> (3S)-3,6-Diaminohexanoate | cytosol | 5.4.3.2 | SF293071_RS00615 | -
lysine decarboxylase | H+ + L-lysine => 1,5-Diaminopentane + CO2 | cytosol | 4.1.1.18 | SF293071_RS18920 | -
succinyl-diaminopimelate desuccinylase | H2O + N-Succinyl-LL-2,6-diaminoheptanedioate => LL-2,6-Diaminoheptanedioate + Succinate | cytosol | 3.5.1.18 | 766159.3.2962.peg | -

Subsystem: Lysine metabolism